One subsystem of AGORA2 Staphylococcus aureus subsp aureus IS 189, a genome-scale metabolic model of Staphylococcus aureus subsp aureus IS 189, version 2.01: 9 reactions and 7 genes.

reaction | equation | compartment | EC | gene rule | PMID
acetyl-CoA C-acyltransferase (butanoyl-CoA) (r) | Acetyl-CoA + Butanoyl-CoA <=> 3-Oxohexanoyl-CoA + Coenzyme A | cytosol | 2.3.1.16 | (IS189_1925 or IS189_0450 or IS189_2201) or (IS189_1925 or IS189_0450) | -
acetyl-CoA C-acyltransferase (hexanoyl-CoA) (r) | Acetyl-CoA + Hexanoyl-CoA (n-C6:0CoA) <=> 3-Oxooctanoyl-CoA + Coenzyme A | cytosol | 2.3.1.16 | IS189_2201 or IS189_0450 or IS189_1925 | -
acetyl-CoA C-acyltransferase (octanoyl-CoA) (r) | Acetyl-CoA + Octanoyl-CoA (n-C8:0CoA) <=> 3-Oxodecanoyl-CoA + Coenzyme A | cytosol | 2.3.1.16 | IS189_2201 or IS189_1925 or IS189_0450 | -
acetyl-CoA C-acyltransferase (decanoyl-CoA) (r) | Acetyl-CoA + Decanoyl-CoA (n-C10:0CoA) <=> 3-Oxododecanoyl-CoA + Coenzyme A | cytosol | 2.3.1.16 | IS189_1925 or IS189_0450 or IS189_2201 | -
acetyl-CoA C-acyltransferase (dodecanoyl-CoA) (r) | Acetyl-CoA + Dodecanoyl-CoA (n-C12:0CoA) <=> 3-Oxotetradecanoyl-CoA + Coenzyme A | cytosol | 2.3.1.16 | IS189_2201 or IS189_1925 or IS189_0450 | -
acetyl-CoA C-acyltransferase (tetradecanoyl-CoA) (r) | Acetyl-CoA + Tetradecanoyl-CoA (n-C14:0CoA) <=> 3-oxopalmitoyl-CoA(4-) + Coenzyme A | cytosol | 2.3.1.16 | IS189_0450 or IS189_1925 or IS189_2201 | -
Acetyl Coenzyme A Carboxylase | Acetyl-CoA + ATP + Bicarbonate => ADP + proton + Malonyl-CoA + hydrogenphosphate | cytosol | 6.4.1.2 | IS189_2510 | -
Malonyl Coenzyme A-Acp Transacylase | acyl carrier protein + Malonyl-CoA <=> Coenzyme A + Malonyl-[acyl-carrier protein] | cytosol | 2.3.1.85 | IS189_1345 | -
Acetyl Coenzyme A Acp Transacylase | acyl carrier protein + Acetyl-CoA <=> Acetyl-ACP + Coenzyme A | cytosol | 2.3.1.38 | IS189_0862 and IS189_0861 | -

Subsystem: Fatty acid oxidation